One subsystem of blankName (saracardoso/Metabolic_Models), a genome-scale metabolic model of Homo sapiens: 10 reactions and 100 genes.

reaction | equation | compartment | EC | gene rule | PMID
MAR03975 | H2O + PPi -> H+ + 2 Pi | endoplasmic reticulum | 3.6.1.1 | LHPP or PPA2 or PRUNE1 or PPA1 | 10542310, 16300924 Closed in the default model.
MAR03977 | H2O + PPi -> H+ + 2 Pi | cytosol | 3.6.1.1 | LHPP or PPA2 or PRUNE1 or PPA1 | 10542310, 16300924 Closed in the default model.
MAR03979 | H2O + PPi -> H+ + 2 Pi | peroxisome | 3.6.1.1 | LHPP or PPA2 or PRUNE1 or PPA1 | 10542310, 16300924 Closed in the default model.
MAR06911 | FADH2 + ubiquinone -> FAD + ubiquinol | mitochondria | 1.5.5.1 | ETFB or ETFA or SDHC or ETFDH | - Closed in the default model.
MAR06912 | H2O + PPi -> H+ + 2 Pi | mitochondria | 3.6.1.1 | LHPP or PPA2 or PRUNE1 or PPA1 | 10542310, 16300924
MAR06916 | ADP [mitochondria] + Pi [mitochondria] + 3 H+ [inner mitochondria] -> ATP [mitochondria] + 2 H+ [mitochondria] + H2O [mitochondria] | several | 3.6.1.3, 3.6.1.5, 3.6.3.1, 3.6.3.10, 3.6.3.14, 3.6.3.8, 3.6.3.9, 3.6.4.3, 3.6.4.4, 3.6.4.6, 3.6.4.12, 3.6.4.13 | ATP5F1D and ATP5F1B and ATP5PB and ATP5F1E and ATP5MC2 and ATP5F1A and ATP5MC3 and ATP5PF and ATP5MJ and ATP5MC1 and ATP5F1C and ATP5MG and ATP5PD and ATP5ME and ATP5MK and MT-ATP6 and MT-ATP8 and ATP5MF and ATP5PO | 2687158
MAR06921 | 5 H+ [mitochondria] + NADH [mitochondria] + ubiquinone [mitochondria] -> NAD+ [mitochondria] + ubiquinol [mitochondria] + 4 H+ [inner mitochondria] | several | 1.6.5.3 | NDUFAB1 and NDUFS1 and NDUFB4 and NDUFB2 and NDUFB7 and NDUFC1 and NDUFS8 and NDUFS7 and NDUFB3 and NDUFA8 and NDUFA1 and NDUFA5 and NDUFA10 and NDUFA2 and NDUFB5 and NDUFA9 and NDUFB10 and NDUFS6 and NDUFB11 and NDUFB9 and NDUFC2 and NDUFS2 and NDUFV3 and NDUFS4 and NDUFB6 and NDUFB8 and NDUFV1 and NDUFS5 and NDUFA3 and NDUFA11 and NDUFV2 and NDUFB1 and NDUFA12 and NDUFA6 and NDUFA13 and COXFA4 and MT-ND6 and MT-ND2 and MT-ND5 and MT-ND3 and MT-ND4 and MT-ND1 and MT-ND4L and NDUFS3 | 8443209
MAR06914 | 4 ferrocytochrome C [mitochondria] + 8 H+ [mitochondria] + O2 [mitochondria] -> 4 ferricytochrome C [mitochondria] + 2 H2O [mitochondria] + 4 H+ [inner mitochondria] | several | 1.9.3.1 | COX6A1 and COX7A2 and COX6B1 and COX7C and COX4I2 and COX4I1 and COX7B and COX5B and COX6A2 and COX6B2 and COX7A1 and COX6C and COX7B2 and COX8A and COX5A and COX8C and MT-CO2 and MT-CO1 and MT-CO3 | 3030416 Closed in the default model.
MAR06918 | 2 ferricytochrome C [mitochondria] + 2 H+ [mitochondria] + ubiquinol [mitochondria] -> 2 ferrocytochrome C [mitochondria] + ubiquinone [mitochondria] + 4 H+ [inner mitochondria] | several | 1.10.2.2 | UQCRC1 and UQCR11 and UQCRC2 and UQCRB and UQCRQ and UQCRFS1 and UQCRH and CYC1 and UQCR10 and MT-CYB | 459885
CYOOm3i | 4 ferrocytochrome C [mitochondria] + 7.92 H+ [mitochondria] + O2 [mitochondria] -> 4 ferricytochrome C [mitochondria] + 1.96 H2O [mitochondria] + 0.02 O2- [mitochondria] + 4 H+ [inner mitochondria] | several | - | COX6A1 and COX7A2 and COX6B1 and COX7C and COX4I2 and COX4I1 and COX7B and COX5B and COX6A2 and COX6B2 and COX7A1 and COX6C and COX7B2 and COX8A and COX5A and COX8C and MT-CO2 and MT-CO1 and MT-CO3 | -

Genes: LHPP, PPA2, PRUNE1, PPA1, ETFB, ETFA, SDHC, ETFDH, COX6A1, COX7A2, COX6B1, COX7C, COX4I2, COX4I1, COX7B, COX5B, COX6A2, COX6B2, COX7A1, COX6C, COX7B2, COX8A, COX5A, COX8C, MT-CO2, MT-CO1, MT-CO3, ATP5F1D, ATP5F1B, ATP5PB, ATP5F1E, ATP5MC2, ATP5F1A, ATP5MC3, ATP5PF, ATP5MJ, ATP5MC1, ATP5F1C, ATP5MG, ATP5PD, ATP5ME, ATP5MK, MT-ATP6, MT-ATP8, ATP5MF, ATP5PO, UQCRC1, UQCR11, UQCRC2, UQCRB, UQCRQ, UQCRFS1, UQCRH, CYC1, UQCR10, MT-CYB, NDUFAB1, NDUFS1, NDUFB4, NDUFB2, NDUFB7, NDUFC1, NDUFS8, NDUFS7, NDUFB3, NDUFA8, NDUFA1, NDUFA5, NDUFA10, NDUFA2, NDUFB5, NDUFA9, NDUFB10, NDUFS6, NDUFB11, NDUFB9, NDUFC2, NDUFS2, NDUFV3, NDUFS4, NDUFB6, NDUFB8, NDUFV1, NDUFS5, NDUFA3, NDUFA11, NDUFV2, NDUFB1, NDUFA12, NDUFA6, NDUFA13, COXFA4, MT-ND6, MT-ND2, MT-ND5, MT-ND3, MT-ND4, MT-ND1, MT-ND4L, NDUFS3

Subsystem: Oxidative phosphorylation